A KEGG organism pathway
Organism: Sinimarinibacterium sp. NLF-5-8 (Prokaryotes > Bacteria > other Gammaproteobacteria > Sinimarinibacterium) (part 4 of 7)
Derived from the reference map by orthology, which does not show that the pathway is active here.

[Reaction sequence 48 (genes listed for only part of it)]
  Alternative to steps 8-9: 2,3-Diketo-5-methylthiopentyl-1-phosphate <=> 1,2-Dihydroxy-5-(methylthio)pent-1-en-3-one. 2,3-Diketo-5-methylthiopentyl-1-phosphate + H2O <=> 1,2-Dihydroxy-5-(methylthio)pent-1-en-3-one + Orthophosphate (R07395, EC 3.1.3.77). Catalysed by enolase-phosphatase E1: mtnC (GT972_09935).
Step 10: 1,2-Dihydroxy-5-(methylthio)pent-1-en-3-one <=> 4-Methylthio-2-oxobutanoic acid. 1,2-Dihydroxy-5-(methylthio)pent-1-en-3-one + Oxygen <=> 4-Methylthio-2-oxobutanoic acid + Formate (R07364, EC 1.13.11.54). Catalysed by 1,2-dihydroxy-3-keto-5-methylthiopentene dioxygenase: GT972_09940.
Step 11: 4-Methylthio-2-oxobutanoic acid => L-Methionine. Reaction R07396 or R12507. No gene is listed for this step.

[Reaction sequence 49 (genes listed for only part of it)]
Step 1: alpha-D-Glucose <=> alpha-D-Glucose 6-phosphate. Reaction R01786 or R02189 or R09085. No gene is listed for this step.
Step 2: alpha-D-Glucose 6-phosphate <=> D-Fructose 6-phosphate (R13199, EC 5.3.1.9). Catalysed by glucose-6-phosphate isomerase: GT972_04400.
Step 3: D-Fructose 6-phosphate <=> D-Fructose 1,6-bisphosphate. Reaction R00756 or R05805. No gene is listed for this step.
Step 4: D-Fructose 1,6-bisphosphate <=> Glycerone phosphate + D-Glyceraldehyde 3-phosphate. Reaction R01068 (GT972_05360), as in step 7 of reaction sequence 12.
Step 5: Glycerone phosphate <=> D-Glyceraldehyde 3-phosphate. Reaction R01015 (GT972_04825), as in step 6 of reaction sequence 12.
Step 6: D-Glyceraldehyde 3-phosphate <=> 3-Phospho-D-glyceroyl phosphate. Reaction R01061 (gap), as in step 5 of reaction sequence 12.
Step 7: 3-Phospho-D-glyceroyl phosphate <=> 3-Phospho-D-glycerate. Reaction R01512 (GT972_10585), as in step 4 of reaction sequence 12.
Step 8: 3-Phospho-D-glycerate <=> 2-Phospho-D-glycerate. Reaction R01518 (gpmA), as in step 3 of reaction sequence 12.
Step 9: 2-Phospho-D-glycerate <=> Phosphoenolpyruvate. Reaction R00658 (GT972_03895), as in step 2 of reaction sequence 12.
Step 10: Phosphoenolpyruvate <=> Pyruvate. ATP + Pyruvate <=> ADP + Phosphoenolpyruvate (R00200, EC 2.7.1.40). Catalysed by pyruvate kinase: pyk (GT972_12790).

[Reaction sequence 50 (genes listed for only part of it)]
Step 1: Chorismate <=> 4-Hydroxybenzoate. 4-Hydroxybenzoate + Pyruvate <=> Chorismate (R01302, EC 4.1.3.40). Catalysed by chorismate lyase / 3-hydroxybenzoate synthase: GT972_11080.
Step 2: 4-Hydroxybenzoate + all-trans-Polyprenyl diphosphate <=> 4-Hydroxy-3-polyprenylbenzoate. all-trans-Polyprenyl diphosphate + 4-Hydroxybenzoate <=> 4-Hydroxy-3-polyprenylbenzoate + Diphosphate (R05000, EC 2.5.1.39). Catalysed by 4-hydroxybenzoate polyprenyltransferase: GT972_09825.
Step 3: 4-Hydroxy-3-polyprenylbenzoate <=> 2-Polyprenylphenol. Reaction R04985. No gene is listed for this step.
Step 4: 2-Polyprenylphenol <=> 2-Polyprenyl-6-hydroxyphenol. 2-Polyprenylphenol + NADPH + H+ + Oxygen <=> 2-Polyprenyl-6-hydroxyphenol + NADP+ + H2O (R08768, EC 1.14.13.240). Catalysed by 2-polyprenylphenol 6-hydroxylase: GT972_08205.
Step 5: 2-Polyprenyl-6-hydroxyphenol <=> 2-Polyprenyl-6-methoxyphenol. 2-Polyprenyl-6-hydroxyphenol + S-Adenosyl-L-methionine <=> 2-Polyprenyl-6-methoxyphenol + S-Adenosyl-L-homocysteine (R08769, EC 2.1.1.222). Catalysed by 2-polyprenyl-6-hydroxyphenyl methylase / 3-demethylubiquinone-9 3-methyltransferase: ubiG (GT972_04220).
Step 6: 2-Polyprenyl-6-methoxyphenol <=> 2-Methoxy-6-all-trans-polyprenyl-1,4-benzoquinol. 2-Polyprenyl-6-methoxyphenol + Oxygen <=> 2-Methoxy-6-all-trans-polyprenyl-1,4-benzoquinol + H2O (R12658, EC 1.14.13.-). Catalysed by 2-octaprenyl-6-methoxyphenol hydroxylase: GT972_08210.
Step 7: 2-Methoxy-6-all-trans-polyprenyl-1,4-benzoquinol <=> 5-Methoxy-2-methyl-3-(all-trans-polyprenyl)benzene-1,4-diol. S-Adenosyl-L-methionine + 2-Methoxy-6-all-trans-polyprenyl-1,4-benzoquinol <=> S-Adenosyl-L-homocysteine + 5-Methoxy-2-methyl-3-(all-trans-polyprenyl)benzene-1,4-diol (R09737, EC 2.1.1.201). Catalysed by demethylmenaquinone methyltransferase / 2-methoxy-6-polyprenyl-1,4-benzoquinol methylase: ubiE (GT972_10370).
Step 8: 5-Methoxy-2-methyl-3-(all-trans-polyprenyl)benzene-1,4-diol <=> 3-Demethylubiquinol. 5-Methoxy-2-methyl-3-(all-trans-polyprenyl)benzene-1,4-diol + Reduced acceptor + Oxygen <=> 3-Demethylubiquinol + Acceptor + H2O (R12067, EC 1.14.99.60). Catalysed by 3-demethoxyubiquinol 3-hydroxylase: coq7 (GT972_07445).
Step 9: 3-Demethylubiquinol <=> Ubiquinol. S-Adenosyl-L-methionine + 3-Demethylubiquinol <=> S-Adenosyl-L-homocysteine + Ubiquinol (R12657, EC 2.1.1.64). Catalysed by 2-polyprenyl-6-hydroxyphenyl methylase / 3-demethylubiquinone-9 3-methyltransferase: ubiG.

[Reaction sequence 51 (genes listed for only part of it)]
Step 1: D-Glyceraldehyde 3-phosphate + Pyruvate <=> 1-Deoxy-D-xylulose 5-phosphate. Pyruvate + D-Glyceraldehyde 3-phosphate <=> 1-Deoxy-D-xylulose 5-phosphate + CO2 (R05636, EC 2.2.1.7). Catalysed by 1-deoxy-D-xylulose-5-phosphate synthase: GT972_05215.
Step 2: 1-Deoxy-D-xylulose 5-phosphate <=> 2-C-Methyl-D-erythritol 4-phosphate. 2-C-Methyl-D-erythritol 4-phosphate + NADP+ <=> 1-Deoxy-D-xylulose 5-phosphate + NADPH + H+ (R05688, EC 1.1.1.267). Catalysed by 1-deoxy-D-xylulose-5-phosphate reductoisomerase: GT972_01625.
Step 3: 2-C-Methyl-D-erythritol 4-phosphate <=> 4-(Cytidine 5'-diphospho)-2-C-methyl-D-erythritol. 2-C-Methyl-D-erythritol 4-phosphate + CTP <=> 4-(Cytidine 5'-diphospho)-2-C-methyl-D-erythritol + Diphosphate (R05633, EC 2.7.7.60). Catalysed by 2-C-methyl-D-erythritol 4-phosphate cytidylyltransferase: GT972_03905.
Step 4: 4-(Cytidine 5'-diphospho)-2-C-methyl-D-erythritol <=> 2-Phospho-4-(cytidine 5'-diphospho)-2-C-methyl-D-erythritol. 4-(Cytidine 5'-diphospho)-2-C-methyl-D-erythritol + ATP <=> 2-Phospho-4-(cytidine 5'-diphospho)-2-C-methyl-D-erythritol + ADP (R05634, EC 2.7.1.148). Catalysed by 4-diphosphocytidyl-2-C-methyl-D-erythritol kinase: ispE (GT972_08550).
Step 5: 2-Phospho-4-(cytidine 5'-diphospho)-2-C-methyl-D-erythritol <=> 2-C-Methyl-D-erythritol 2,4-cyclodiphosphate. 2-Phospho-4-(cytidine 5'-diphospho)-2-C-methyl-D-erythritol <=> 2-C-Methyl-D-erythritol 2,4-cyclodiphosphate + CMP (R05637, EC 4.6.1.12). Catalysed by 2-C-methyl-D-erythritol 2,4-cyclodiphosphate synthase: ispF (GT972_03910).
Step 6: 2-C-Methyl-D-erythritol 2,4-cyclodiphosphate <=> 1-Hydroxy-2-methyl-2-butenyl 4-diphosphate. 2-C-Methyl-D-erythritol 2,4-cyclodiphosphate + 2 Reduced ferredoxin <=> 1-Hydroxy-2-methyl-2-butenyl 4-diphosphate + H2O + 2 Oxidized ferredoxin (R08689, EC 1.17.7.1). Catalysed by (E)-4-hydroxy-3-methylbut-2-enyl-diphosphate synthase: ispG (GT972_05935). Alternatively: 1-Hydroxy-2-methyl-2-butenyl 4-diphosphate + H2O + Oxidized flavodoxin <=> 2-C-Methyl-D-erythritol 2,4-cyclodiphosphate + Reduced flavodoxin (R10859, EC 1.17.7.3). Catalysed by (E)-4-hydroxy-3-methylbut-2-enyl-diphosphate synthase: ispG.
Step 7: 1-Hydroxy-2-methyl-2-butenyl 4-diphosphate <=> Isopentenyl diphosphate. 1-Hydroxy-2-methyl-2-butenyl 4-diphosphate + 2 Reduced ferredoxin + 2 H+ <=> Isopentenyl diphosphate + 2 Oxidized ferredoxin + H2O (R05884, EC 1.17.7.4). Catalysed by 4-hydroxy-3-methylbut-2-en-1-yl diphosphate reductase: ispH (GT972_06930).
Step 8: Isopentenyl diphosphate <=> Dimethylallyl diphosphate. Reaction R01123. No gene is listed for this step.

[Reaction sequence 52 (genes listed for only part of it)]
Step 1: Malonyl-[acyl-carrier protein] <=> Malonyl-[acp] methyl ester. Reaction R09543. No gene is listed for this step.
Step 2: Malonyl-[acp] methyl ester <=> 3-Ketoglutaryl-[acp] methyl ester. Malonyl-[acp] methyl ester + Malonyl-[acyl-carrier protein] <=> 3-Ketoglutaryl-[acp] methyl ester + CO2 + Acyl-carrier protein (R10115, EC 2.3.1.179). Catalysed by 3-oxoacyl-[acyl-carrier-protein] synthase II: fabF.
Step 3: 3-Ketoglutaryl-[acp] methyl ester <=> 3-Hydroxyglutaryl-[acp] methyl ester. 3-Ketoglutaryl-[acp] methyl ester + NADPH + H+ <=> 3-Hydroxyglutaryl-[acp] methyl ester + NADP+ (R10116, EC 1.1.1.100). Catalysed by 3-oxoacyl-[acyl-carrier protein] reductase: fabG, GT972_08295.
Step 4: 3-Hydroxyglutaryl-[acp] methyl ester <=> Enoylglutaryl-[acp] methyl ester. 3-Hydroxyglutaryl-[acp] methyl ester <=> Enoylglutaryl-[acp] methyl ester + H2O (R10117, EC 4.2.1.59). Catalysed by 3-hydroxyacyl-[acyl-carrier-protein] dehydratase: fabZ.
Step 5: Enoylglutaryl-[acp] methyl ester <=> Glutaryl-[acp] methyl ester. Enoylglutaryl-[acp] methyl ester + NADPH + H+ <=> Glutaryl-[acp] methyl ester + NADP+ (R10118, EC 1.3.1.10). Catalysed by enoyl-[acyl-carrier protein] reductase I: GT972_02975.
Step 6: Glutaryl-[acp] methyl ester <=> 3-Ketopimeloyl-[acp] methyl ester. Glutaryl-[acp] methyl ester + Malonyl-[acyl-carrier protein] <=> 3-Ketopimeloyl-[acp] methyl ester + CO2 + Acyl-carrier protein (R10119, EC 2.3.1.179). Catalysed by 3-oxoacyl-[acyl-carrier-protein] synthase II: fabF.
Step 7: 3-Ketopimeloyl-[acp] methyl ester <=> 3-Hydroxypimeloyl-[acp] methyl ester. 3-Ketopimeloyl-[acp] methyl ester + NADPH + H+ <=> 3-Hydroxypimeloyl-[acp] methyl ester + NADP+ (R10120, EC 1.1.1.100). Catalysed by 3-oxoacyl-[acyl-carrier protein] reductase: fabG, GT972_08295.
Step 8: 3-Hydroxypimeloyl-[acp] methyl ester <=> Enoylpimeloyl-[acp] methyl ester. 3-Hydroxypimeloyl-[acp] methyl ester <=> Enoylpimeloyl-[acp] methyl ester + H2O (R10121, EC 4.2.1.59). Catalysed by 3-hydroxyacyl-[acyl-carrier-protein] dehydratase: fabZ.
Step 9: Enoylpimeloyl-[acp] methyl ester <=> Pimeloyl-[acyl-carrier protein] methyl ester. Enoylpimeloyl-[acp] methyl ester + NADPH + H+ <=> Pimeloyl-[acyl-carrier protein] methyl ester + NADP+ (R10122, EC 1.3.1.10). Catalysed by enoyl-[acyl-carrier protein] reductase I: GT972_02975.
Step 10: Pimeloyl-[acyl-carrier protein] methyl ester <=> Pimeloyl-[acyl-carrier protein]. Reaction R09725. No gene is listed for this step.

[Reaction sequence 53 (genes listed for only part of it)]
Step 1: GTP <=> Formamidopyrimidine nucleoside triphosphate. Reaction R00428 (GT972_06735), as in step 1 of reaction sequence 4.
Step 2: Formamidopyrimidine nucleoside triphosphate <=> 2,5-Diaminopyrimidine nucleoside triphosphate. Reaction R05046 (GT972_06735), as in step 2 of reaction sequence 4.
Step 3: 2,5-Diaminopyrimidine nucleoside triphosphate <=> 2,5-Diamino-6-(5'-triphosphoryl-3',4'-trihydroxy-2'-oxopentyl)-amino-4-oxopyrimidine. Reaction R05048 (GT972_06735), as in step 3 of reaction sequence 4.
Step 4: 2,5-Diamino-6-(5'-triphosphoryl-3',4'-trihydroxy-2'-oxopentyl)-amino-4-oxopyrimidine <=> 7,8-Dihydroneopterin 3'-triphosphate. Reaction R04639 (GT972_06735), as in step 4 of reaction sequence 4.
Step 5: 7,8-Dihydroneopterin 3'-triphosphate <=> 6-Carboxy-5,6,7,8-tetrahydropterin. Reaction R09959. No gene is listed for this step.
Step 6: 6-Carboxy-5,6,7,8-tetrahydropterin <=> 7-Carboxy-7-carbaguanine. 6-Carboxy-5,6,7,8-tetrahydropterin <=> 7-Carboxy-7-carbaguanine + Ammonia (R10002, EC 4.3.99.3). Catalysed by 7-carboxy-7-deazaguanine synthase: queE (GT972_00420).
Step 7: 7-Carboxy-7-carbaguanine <=> 7-Cyano-7-carbaguanine. 2 ATP + Ammonia + 7-Carboxy-7-carbaguanine <=> 2 AMP + 2 Diphosphate + 7-Cyano-7-carbaguanine (R09978, EC 6.3.4.20). Catalysed by 7-cyano-7-deazaguanine synthase: queC (GT972_00425).
Step 8: 7-Cyano-7-carbaguanine <=> 7-Aminomethyl-7-carbaguanine. 7-Aminomethyl-7-carbaguanine + 2 NADP+ <=> 7-Cyano-7-carbaguanine + 2 NADPH + 2 H+ (R07605, EC 1.7.1.13). Catalysed by 7-cyano-7-deazaguanine reductase: queF (GT972_06725).

[Reaction sequence 54]
Step 1: L-Glutamine <=> Carbamoyl phosphate. 2 ATP + L-Glutamine + HCO3- + H2O <=> 2 ADP + Orthophosphate + L-Glutamate + Carbamoyl phosphate (R00575, EC 6.3.5.5). Catalysed by carbamoyl-phosphate synthase large subunit: carB (GT972_04795); carbamoyl-phosphate synthase small subunit: carA (GT972_04790).
Step 2: Carbamoyl phosphate <=> N-Carbamoyl-L-aspartate. Carbamoyl phosphate + L-Aspartate <=> Orthophosphate + N-Carbamoyl-L-aspartate (R01397, EC 2.1.3.2). Catalysed by aspartate carbamoyltransferase catalytic subunit: GT972_04555.
Step 3: N-Carbamoyl-L-aspartate <=> (S)-Dihydroorotate. (S)-Dihydroorotate + H2O <=> N-Carbamoyl-L-aspartate (R01993, EC 3.5.2.3). Catalysed by dihydroorotase: GT972_04550, GT972_04655.
Step 4: (S)-Dihydroorotate <=> Orotate. (S)-Dihydroorotate + Quinone <=> Orotate + Hydroquinone (R01868, EC 1.3.5.2). Catalysed by dihydroorotate dehydrogenase: GT972_08280.
Step 5: Orotate + 5-Phospho-alpha-D-ribose 1-diphosphate <=> Orotidine 5'-phosphate. Orotidine 5'-phosphate + Diphosphate <=> Orotate + 5-Phospho-alpha-D-ribose 1-diphosphate (R01870, EC 2.4.2.10). Catalysed by orotate phosphoribosyltransferase: pyrE (GT972_11450).
Step 6: Orotidine 5'-phosphate <=> UMP. Orotidine 5'-phosphate <=> UMP + CO2 (R00965, EC 4.1.1.23). Catalysed by orotidine-5'-phosphate decarboxylase: pyrF (GT972_11065).

[Reaction sequence 55 (genes listed for only part of it)]
Step 1: Sulfur-carrier protein <=> Adenylyl-[sulfur-carrier protein]. Reaction R07459. No gene is listed for this step.
Step 2: Adenylyl-[sulfur-carrier protein] <=> Thiocarboxy-[sulfur-carrier protein]. Reaction R07461. No gene is listed for this step.
Step 3: New starting compound: L-Tyrosine <=> Iminoglycine. Reaction R10246. No gene is listed for this step.
Step 4: 1-Deoxy-D-xylulose 5-phosphate + Iminoglycine + Thiocarboxy-[sulfur-carrier protein] <=> 2-[(2R,5Z)-2-Carboxy-4-methylthiazol-5(2H)-ylidene]ethyl phosphate. 1-Deoxy-D-xylulose 5-phosphate + Iminoglycine + Thiocarboxy-[sulfur-carrier protein] <=> 2-[(2R,5Z)-2-Carboxy-4-methylthiazol-5(2H)-ylidene]ethyl phosphate + Sulfur-carrier protein + 2 H2O (R10247, EC 2.8.1.10). Catalysed by thiazole synthase: GT972_11395.
Step 5: 2-[(2R,5Z)-2-Carboxy-4-methylthiazol-5(2H)-ylidene]ethyl phosphate <=> 2-(2-Carboxy-4-methylthiazol-5-yl)ethyl phosphate. Reaction R09977. No gene is listed for this step.
Step 6: New starting compound: Aminoimidazole ribotide <=> 4-Amino-2-methyl-5-(phosphooxymethyl)pyrimidine. Aminoimidazole ribotide + S-Adenosyl-L-methionine <=> 4-Amino-2-methyl-5-(phosphooxymethyl)pyrimidine + 5'-Deoxyadenosine + L-Methionine + Formate + CO (R03472, EC 4.1.99.17). Catalysed by phosphomethylpyrimidine synthase: thiC (GT972_12315).
Step 7: 4-Amino-2-methyl-5-(phosphooxymethyl)pyrimidine <=> 4-Amino-5-hydroxymethyl-2-methylpyrimidine diphosphate. ATP + 4-Amino-2-methyl-5-(phosphooxymethyl)pyrimidine <=> ADP + 4-Amino-5-hydroxymethyl-2-methylpyrimidine diphosphate (R04509, EC 2.7.4.7). Catalysed by hydroxymethylpyrimidine/phosphomethylpyrimidine kinase: thiD (GT972_00755).
Step 8: 4-Amino-5-hydroxymethyl-2-methylpyrimidine diphosphate + 2-(2-Carboxy-4-methylthiazol-5-yl)ethyl phosphate <=> Thiamin monophosphate. 4-Amino-5-hydroxymethyl-2-methylpyrimidine diphosphate + 2-(2-Carboxy-4-methylthiazol-5-yl)ethyl phosphate <=> Thiamin monophosphate + Diphosphate + CO2 (R10712, EC 2.5.1.3). Catalysed by thiamine-phosphate pyrophosphorylase: GT972_00750.
Step 9: Thiamin monophosphate <=> Thiamin diphosphate. ATP + Thiamin monophosphate <=> ADP + Thiamin diphosphate (R00617, EC 2.7.4.16). Catalysed by thiamine-monophosphate kinase: thiL (GT972_06825).

[Reaction sequence 56 (genes listed for only part of it)]
Step 1: D-Erythrose 4-phosphate <=> 4-Phospho-D-erythronate. Reaction R01825. No gene is listed for this step.
Step 2: 4-Phospho-D-erythronate <=> 2-Oxo-3-hydroxy-4-phosphobutanoate. Reaction R04210. No gene is listed for this step.
Step 3: 2-Oxo-3-hydroxy-4-phosphobutanoate <=> O-Phospho-4-hydroxy-L-threonine. O-Phospho-4-hydroxy-L-threonine + 2-Oxoglutarate <=> 2-Oxo-3-hydroxy-4-phosphobutanoate + L-Glutamate (R05085, EC 2.6.1.52). Catalysed by phosphoserine aminotransferase: serC (GT972_05270).
Step 4: O-Phospho-4-hydroxy-L-threonine <=> 2-Amino-3-oxo-4-phosphonooxybutyrate. O-Phospho-4-hydroxy-L-threonine + NAD+ <=> 2-Amino-3-oxo-4-phosphonooxybutyrate + NADH + H+ (R05681, EC 1.1.1.262). Catalysed by 4-hydroxythreonine-4-phosphate dehydrogenase: pdxA (GT972_10245).
Step 5: 2-Amino-3-oxo-4-phosphonooxybutyrate <=> 3-Amino-2-oxopropyl phosphate. 2-Amino-3-oxo-4-phosphonooxybutyrate <=> 3-Amino-2-oxopropyl phosphate + CO2 (R07406, EC 1.1.1.262). Catalysed by 4-hydroxythreonine-4-phosphate dehydrogenase: pdxA.
Step 6: 3-Amino-2-oxopropyl phosphate <=> Pyridoxine phosphate. 3-Amino-2-oxopropyl phosphate + 1-Deoxy-D-xylulose 5-phosphate <=> Pyridoxine phosphate + Orthophosphate + 2 H2O (R05838, EC 2.6.99.2). Catalysed by pyridoxine 5-phosphate synthase: pdxJ (GT972_06410).
Step 7: Pyridoxine phosphate <=> Pyridoxal phosphate. Pyridoxine phosphate + Oxygen <=> Hydrogen peroxide + Pyridoxal phosphate (R00278, EC 1.4.3.5). Catalysed by pyridoxamine 5'-phosphate oxidase: pdxH (GT972_07940).

[Reaction sequence 57 (genes listed for only part of it)]
Step 1: L-Glutamate <=> N-Acetyl-L-glutamate. Acetyl-CoA + L-Glutamate <=> CoA + N-Acetyl-L-glutamate (R00259, EC 2.3.1.1). Catalysed by glutamate N-acetyltransferase / amino-acid N-acetyltransferase: argJ (GT972_08930); amino-acid N-acetyltransferase: GT972_08235.
Step 2: N-Acetyl-L-glutamate <=> N-Acetyl-L-glutamate 5-phosphate. ATP + N-Acetyl-L-glutamate <=> ADP + N-Acetyl-L-glutamate 5-phosphate (R02649, EC 2.7.2.8). Catalysed by acetylglutamate kinase: argB (GT972_11315).
Step 3: N-Acetyl-L-glutamate 5-phosphate <=> N-Acetyl-L-glutamate 5-semialdehyde. N-Acetyl-L-glutamate 5-semialdehyde + Orthophosphate + NADP+ <=> N-Acetyl-L-glutamate 5-phosphate + NADPH + H+ (R03443, EC 1.2.1.38). Catalysed by N-acetyl-gamma-glutamyl-phosphate reductase: GT972_13375.
Step 4: N-Acetyl-L-glutamate 5-semialdehyde <=> N-Acetylornithine. Reaction R02283. No gene is listed for this step.
Step 5: N-Acetylornithine <=> L-Ornithine. N-Acetylornithine + L-Glutamate <=> L-Ornithine + N-Acetyl-L-glutamate (R02282, EC 2.3.1.35). Catalysed by glutamate N-acetyltransferase / amino-acid N-acetyltransferase: argJ.

[Reaction sequence 58 (genes listed for only part of it)]
Step 1: AMP <=> IMP. Reaction R00181. No gene is listed for this step.
Step 2: IMP <=> Inosine. IMP + H2O <=> Inosine + Orthophosphate (R01126, EC 3.1.3.5, 3.1.3.-). Catalysed by 5'/3'-nucleotidase: surE (GT972_03920); GMP/IMP 5'-nucleotidase: GT972_09910.
Step 3: From the substrate of step 1: AMP <=> Adenosine. AMP + H2O <=> Adenosine + Orthophosphate (R00183, EC 3.1.3.5). Catalysed by 5'/3'-nucleotidase: surE.
Step 4: Adenosine <=> Inosine. Adenosine + H2O <=> Inosine + Ammonia (R01560, EC 3.5.4.4). Catalysed by purine-nucleoside/S-methyl-5'-thioadenosine phosphorylase / adenosine deaminase: pgeF.
Step 5: Inosine <=> Hypoxanthine. Inosine + Orthophosphate <=> Hypoxanthine + alpha-D-Ribose 1-phosphate (R01863, EC 2.4.2.1). Catalysed by purine-nucleoside/S-methyl-5'-thioadenosine phosphorylase / adenosine deaminase: pgeF; purine/pyrimidine-nucleoside phosphorylase: GT972_10980.
Step 6: Hypoxanthine <=> Xanthine. Reaction R01768 or R01769. No gene is listed for this step.
Step 7: Xanthine <=> Urate. Reaction R02103 or R02107. No gene is listed for this step.

[Reaction sequence 59]
Step 1: Chorismate <=> Prephenate (R01715, EC 5.4.99.5). Catalysed by chorismate mutase / prephenate dehydratase: pheA (GT972_05260).
Step 2: Prephenate <=> 3-(4-Hydroxyphenyl)pyruvate. Prephenate + NAD+ <=> 3-(4-Hydroxyphenyl)pyruvate + CO2 + NADH + H+ (R01728, EC 1.3.1.12). Catalysed by prephenate dehydrogenase: GT972_05250.
Step 3: 3-(4-Hydroxyphenyl)pyruvate <=> L-Tyrosine. L-Tyrosine + 2-Oxoglutarate <=> 3-(4-Hydroxyphenyl)pyruvate + L-Glutamate (R00734, EC 2.6.1.1, 2.6.1.9). Catalysed by aspartate aminotransferase: GT972_01720; histidinol-phosphate aminotransferase: GT972_05255.

[Reaction sequence 60]
Step 1: Dimethylallyl diphosphate + Isopentenyl diphosphate <=> Geranyl diphosphate. Dimethylallyl diphosphate + Isopentenyl diphosphate <=> Diphosphate + Geranyl diphosphate (R01658, EC 2.5.1.1). Catalysed by geranylgeranyl diphosphate synthase, type II: GT972_05210.
Step 2: Geranyl diphosphate + Isopentenyl diphosphate <=> trans,trans-Farnesyl diphosphate. Geranyl diphosphate + Isopentenyl diphosphate <=> Diphosphate + trans,trans-Farnesyl diphosphate (R02003, EC 2.5.1.10). Catalysed by geranylgeranyl diphosphate synthase, type II: GT972_05210.
Step 3: trans,trans-Farnesyl diphosphate + Isopentenyl diphosphate <=> Geranylgeranyl diphosphate. trans,trans-Farnesyl diphosphate + Isopentenyl diphosphate <=> Diphosphate + Geranylgeranyl diphosphate (R02061, EC 2.5.1.29). Catalysed by geranylgeranyl diphosphate synthase, type II: GT972_05210.

[Reaction sequence 61 (genes listed for only part of it)]
Step 1: Tetrahydrofolate <=> 5,10-Methylenetetrahydrofolate. 5,10-Methylenetetrahydrofolate + Glycine + H2O <=> Tetrahydrofolate + L-Serine (R00945, EC 2.1.2.1). Catalysed by glycine hydroxymethyltransferase: GT972_06860.
Step 2: 5,10-Methylenetetrahydrofolate <=> 5,10-Methenyltetrahydrofolate. 5,10-Methylenetetrahydrofolate + NADP+ <=> 5,10-Methenyltetrahydrofolate + NADPH (R01220, EC 1.5.1.5). Catalysed by methylenetetrahydrofolate dehydrogenase (NADP+) / methenyltetrahydrofolate cyclohydrolase: folD (GT972_00010).
Step 3: 5,10-Methenyltetrahydrofolate <=> 10-Formyltetrahydrofolate. 5,10-Methenyltetrahydrofolate + H2O <=> 10-Formyltetrahydrofolate + H+ (R01655, EC 3.5.4.9). Catalysed by methylenetetrahydrofolate dehydrogenase (NADP+) / methenyltetrahydrofolate cyclohydrolase: folD.
Step 4: 10-Formyltetrahydrofolate <=> Tetrahydrofolate. Reaction R00943. No gene is listed for this step.

[Reaction sequence 62 (genes listed for only part of it)]
Step 1: Pyruvate <=> (R)-2-Methylmalate. Reaction R07399. No gene is listed for this step.
Step 2: (R)-2-Methylmalate <=> 2-Methylmaleate. (R)-2-Methylmalate <=> 2-Methylmaleate + H2O (R03896, EC 4.2.1.35). Catalysed by 3-isopropylmalate/(R)-2-methylmalate dehydratase large subunit: leuC; 3-isopropylmalate/(R)-2-methylmalate dehydratase small subunit: leuD.
Step 3: 2-Methylmaleate <=> D-erythro-3-Methylmalate. 2-Methylmaleate + H2O <=> D-erythro-3-Methylmalate (R03898, EC 4.2.1.35). Catalysed by 3-isopropylmalate/(R)-2-methylmalate dehydratase large subunit: leuC; 3-isopropylmalate/(R)-2-methylmalate dehydratase small subunit: leuD.
Step 4: D-erythro-3-Methylmalate <=> 2-Oxobutanoate. 2-Oxobutanoate + CO2 + NADH + H+ <=> D-erythro-3-Methylmalate + NAD+ (R00994, EC 1.1.1.85). Catalysed by 3-isopropylmalate dehydrogenase: leuB.

[Reaction sequence 63 (genes listed for only part of it)]
Step 1: 5-(2-Hydroxyethyl)-4-methylthiazole <=> 4-Methyl-5-(2-phosphooxyethyl)thiazole. Reaction R04448. No gene is listed for this step.
Step 2: New starting compound: 4-Amino-5-hydroxymethyl-2-methylpyrimidine <=> 4-Amino-2-methyl-5-(phosphooxymethyl)pyrimidine. ATP + 4-Amino-5-hydroxymethyl-2-methylpyrimidine <=> ADP + 4-Amino-2-methyl-5-(phosphooxymethyl)pyrimidine (R03471, EC 2.7.1.49). Catalysed by hydroxymethylpyrimidine/phosphomethylpyrimidine kinase: thiD.
Step 3: 4-Amino-2-methyl-5-(phosphooxymethyl)pyrimidine <=> 4-Amino-5-hydroxymethyl-2-methylpyrimidine diphosphate. Reaction R04509 (thiD), as in step 7 of reaction sequence 55.
Step 4: 4-Amino-5-hydroxymethyl-2-methylpyrimidine diphosphate + 4-Methyl-5-(2-phosphooxyethyl)thiazole <=> Thiamin monophosphate. 4-Amino-5-hydroxymethyl-2-methylpyrimidine diphosphate + 4-Methyl-5-(2-phosphooxyethyl)thiazole <=> Diphosphate + Thiamin monophosphate (R03223, EC 2.5.1.3). Catalysed by thiamine-phosphate pyrophosphorylase: GT972_00750.

[Reaction sequence 64 (genes listed for only part of it)]
Step 1: 3-Phospho-D-glycerate <=> 3-Phosphonooxypyruvate. 3-Phospho-D-glycerate + NAD+ <=> 3-Phosphonooxypyruvate + NADH + H+ (R01513, EC 1.1.1.95). Catalysed by D-3-phosphoglycerate dehydrogenase / 2-oxoglutarate reductase: GT972_05265.
Step 2: 3-Phosphonooxypyruvate <=> O-Phospho-L-serine. O-Phospho-L-serine + 2-Oxoglutarate <=> 3-Phosphonooxypyruvate + L-Glutamate (R04173, EC 2.6.1.52). Catalysed by phosphoserine aminotransferase: serC.
Step 3: O-Phospho-L-serine <=> L-Serine. Reaction R00582. No gene is listed for this step.

[Reaction sequence 65 (genes listed for only part of it)]
Step 1: Putrescine <=> N-Acetylputrescine. Reaction R01156. No gene is listed for this step.
Step 2: N-Acetylputrescine <=> N4-Acetylaminobutanal. N-Acetylputrescine + H2O + Oxygen <=> N4-Acetylaminobutanal + Ammonia + Hydrogen peroxide (R04025, EC 1.4.3.4). Catalysed by monoamine oxidase: GT972_07470.
Step 3: N4-Acetylaminobutanal <=> 4-Acetamidobutanoate. N4-Acetylaminobutanal + NAD+ + H2O <=> 4-Acetamidobutanoate + NADH + H+ (R05050, EC 1.2.1.3). Catalysed by aldehyde dehydrogenase (NAD+): GT972_06265, GT972_06270.
Step 4: 4-Acetamidobutanoate <=> 4-Aminobutanoate. Reaction R01987. No gene is listed for this step.

[Reaction sequence 66 (genes listed for only part of it)]
Step 1: Triacylglycerol <=> 1,2-Diacyl-sn-glycerol. Triacylglycerol + H2O <=> 1,2-Diacyl-sn-glycerol + Fatty acid (R02250, EC 3.1.1.3). Catalysed by TAG lipase / steryl ester hydrolase / phospholipase A2 / LPA acyltransferase: GT972_03355, GT972_06020.
Step 2: 1,2-Diacyl-sn-glycerol <=> 1-Acylglycerol. 1,2-Diacyl-sn-glycerol + H2O <=> 1-Acylglycerol + Fatty acid (R02687, EC 3.1.1.3). Catalysed by TAG lipase / steryl ester hydrolase / phospholipase A2 / LPA acyltransferase: GT972_03355, GT972_06020.
Step 3: 1-Acylglycerol <=> Glycerol. Reaction R01351. No gene is listed for this step.

[Reaction sequence 67 (genes listed for only part of it)]
Step 1: alpha-D-Glucose <=> alpha-D-Glucose 6-phosphate. Reaction R01786 or R02189. No gene is listed for this step.
Step 2: alpha-D-Glucose 6-phosphate <=> D-Glucose 1-phosphate. D-Glucose 1-phosphate <=> alpha-D-Glucose 6-phosphate (R00959, EC 5.4.2.2). Catalysed by phosphoglucomutase: GT972_04915.
Step 3: D-Glucose 1-phosphate <=> UDP-glucose. UTP + D-Glucose 1-phosphate <=> Diphosphate + UDP-glucose (R00289, EC 2.7.7.9). Catalysed by UTP--glucose-1-phosphate uridylyltransferase: galU (GT972_00065).

[Reaction sequence 68 (genes listed for only part of it)]
Step 1: GMP <=> Guanosine. GMP + H2O <=> Guanosine + Orthophosphate (R01227, EC 3.1.3.5, 3.1.3.-). Catalysed by 5'/3'-nucleotidase: surE; GMP/IMP 5'-nucleotidase: GT972_09910.
Step 2: Guanosine <=> Guanine. Guanosine + Orthophosphate <=> Guanine + alpha-D-Ribose 1-phosphate (R02147, EC 2.4.2.1). Catalysed by purine-nucleoside/S-methyl-5'-thioadenosine phosphorylase / adenosine deaminase: pgeF; purine/pyrimidine-nucleoside phosphorylase: GT972_10980.
Step 3: Guanine <=> Xanthine. Reaction R01676. No gene is listed for this step.
Step 4: Xanthine <=> Urate. Reaction R02103 or R02107. No gene is listed for this step.

[Reaction sequence 69 (genes listed for only part of it)]
Step 1: S,S-Dimethyl-beta-propiothetin <=> 3-(Methylthio)propanoate. Reaction R10333. No gene is listed for this step.
Step 2: 3-(Methylthio)propanoate <=> 3-(Methylthio)propanoyl-CoA. ATP + 3-(Methylthio)propanoate + CoA <=> AMP + Diphosphate + 3-(Methylthio)propanoyl-CoA (R10820, EC 6.2.1.44). Catalysed by 3-(methylthio)propionyl---CoA ligase: GT972_03230.
Step 3: 3-(Methylthio)propanoyl-CoA <=> 3-(Methylthio)acryloyl-CoA. 3-(Methylthio)propanoyl-CoA + Acceptor <=> 3-(Methylthio)acryloyl-CoA + Reduced acceptor (R11130, EC 1.3.99.41). Catalysed by 3-(methylsulfanyl)propanoyl-CoA dehydrogenase: GT972_03290, GT972_03825, GT972_06605.
Step 4: 3-(Methylthio)acryloyl-CoA <=> Methanethiol + Acetaldehyde. Reaction R10936. No gene is listed for this step.

[Further reactions]
  (25R)-3alpha,7alpha,12alpha-Trihydroxy-5beta-cholestan-26-oyl-CoA <=> (25S)-3alpha,7alpha,12alpha-Trihydroxy-5beta-cholestan-26-oyl-CoA (R08734, EC 5.1.99.4). Catalysed by alpha-methylacyl-CoA racemase: GT972_04360.
  (25R)-3alpha,7alpha-Dihydroxy-5beta-cholestanoyl-CoA <=> (25S)-3alpha,7alpha-Dihydroxy-5beta-cholestanoyl-CoA (R08739, EC 5.1.99.4). Catalysed by alpha-methylacyl-CoA racemase: GT972_04360.
  Obtusifoliol <=> 4alpha-Methyl-5alpha-ergosta-8,14,24(28)-trien-3beta-ol. Obtusifoliol + 3 [Reduced NADPH---hemoprotein reductase] + 3 Oxygen <=> 4alpha-Methyl-5alpha-ergosta-8,14,24(28)-trien-3beta-ol + Formate + 3 [Oxidized NADPH---hemoprotein reductase] + 4 H2O (R05731, EC 1.14.14.154). Catalysed by sterol 14alpha-demethylase: GT972_07865.
  3-Oxopropanoate <=> 3-Hydroxypropanoate. 3-Hydroxypropanoate + NADP+ <=> 3-Oxopropanoate + NADPH + H+ (R09289, EC 1.1.1.-). Catalysed by 3-hydroxy acid dehydrogenase / malonic semialdehyde reductase: ydfG (GT972_09050).
  3-Hydroxypropionyl-CoA <=> Propenoyl-CoA. 3-Hydroxypropionyl-CoA <=> Propenoyl-CoA + H2O (R03045, EC 4.2.1.17). Catalysed by 3-hydroxyacyl-CoA dehydrogenase / enoyl-CoA hydratase / 3-hydroxybutyryl-CoA epimerase: GT972_03750, GT972_09245; 3-hydroxyacyl-CoA dehydrogenase / enoyl-CoA hydratase / 3-hydroxybutyryl-CoA epimerase / enoyl-CoA isomerase: fadB.
  Propanoyl-CoA <=> (S)-Methylmalonyl-CoA. ATP + Propanoyl-CoA + HCO3- <=> ADP + Orthophosphate + (S)-Methylmalonyl-CoA (R01859, EC 6.4.1.3). Catalysed by acetyl-CoA/propionyl-CoA/long-chain acyl-CoA carboxylase, biotin carboxylase, biotin carboxyl carrier protein: GT972_09420.
  Lanosterol <=> 4,4-Dimethyl-5alpha-cholesta-8,14,24-trien-3beta-ol. Lanosterol + 3 [Reduced NADPH---hemoprotein reductase] + 3 Oxygen <=> 4,4-Dimethyl-5alpha-cholesta-8,14,24-trien-3beta-ol + Formate + 3 [Oxidized NADPH---hemoprotein reductase] + 4 H2O (R05640, EC 1.14.14.154). Catalysed by sterol 14alpha-demethylase: GT972_07865.
  3-Oxo-OPC8-CoA <=> OPC6-CoA. OPC6-CoA + Acetyl-CoA <=> CoA + 3-Oxo-OPC8-CoA (R07891, EC 2.3.1.16). Catalysed by acetyl-CoA acyltransferase: GT972_08415, GT972_14030, fadA.
  3-Oxo-OPC6-CoA <=> OPC4-CoA. OPC4-CoA + Acetyl-CoA <=> CoA + 3-Oxo-OPC6-CoA (R07895, EC 2.3.1.16). Catalysed by acetyl-CoA acyltransferase: GT972_08415, GT972_14030, fadA.
  3-Oxo-OPC4-CoA <=> (+)-7-Isojasmonic acid CoA. (+)-7-Isojasmonic acid CoA + Acetyl-CoA <=> CoA + 3-Oxo-OPC4-CoA (R07899, EC 2.3.1.16). Catalysed by acetyl-CoA acyltransferase: GT972_08415, GT972_14030, fadA.
  2-Oxoglutarate <=> L-Glutamate. L-Glutamate + NADP+ + H2O <=> 2-Oxoglutarate + Ammonia + NADPH + H+ (R00248, EC 1.4.1.13, 1.4.1.4). Catalysed by glutamate dehydrogenase (NADP+): GT972_05825; glutamate synthase (NADPH) large chain: GT972_04770; glutamate synthase (NADPH) small chain: GT972_04765.

This pathway is Metabolic pathways - Sinimarinibacterium sp. NLF-5-8.
KEGG pathway sini01100
